One subsystem of SRR22360830_bin.22 (ParkinsonLab/Chicken_microbiome), a genome-scale metabolic model of an organism or community that the file does not name: 15 reactions and 6 genes.
The model file names no subsystems; reactions are grouped by the subsystem or pathway that their identifiers have in BiGG, VMH, KEGG or MetaCyc, so a group may be only a fragment of its pathway.

1. ATP:pyruvate 2-O-phosphotransferase, EC 2.7.1.40
   H+ + ADP + Phosphoenolpyruvate => ATP + Pyruvate  (cytosol)
   Genes: k141_110131_5719_7122 or k141_110131_7195_8568
   KEGG R00200; MetaNetX MNXR103371

2. GTP:pyruvate 2-O-phosphotransferase, EC 2.7.1.40
   H+ + Phosphoenolpyruvate + GDP => Pyruvate + GTP  (cytosol)
   Genes: k141_110131_5719_7122 or k141_110131_7195_8568
   KEGG R00430; MetaNetX MNXR100460

3. CTP:pyruvate 2-O-phosphotransferase, EC 2.7.1.40
   H+ + Phosphoenolpyruvate + CDP => Pyruvate + CTP  (cytosol)
   Genes: k141_110131_5719_7122 or k141_110131_7195_8568
   KEGG R00572; MetaNetX MNXR103373

4. UTP:pyruvate 2-O-phosphotransferase, EC 2.7.1.40
   H+ + Phosphoenolpyruvate + UDP => Pyruvate + UTP  (cytosol)
   Genes: k141_110131_5719_7122 or k141_110131_7195_8568
   KEGG R00659; MetaNetX MNXR103372

5. ITP:pyruvate 2-O-phosphotransferase, EC 2.7.1.40
   H+ + Phosphoenolpyruvate + IDP => Pyruvate + ITP  (cytosol)
   Genes: k141_110131_5719_7122 or k141_110131_7195_8568
   KEGG R00724; MetaNetX MNXR103374

6. D-fructose-1,6-bisphosphate D-glyceraldehyde-3-phosphate-lyase (glycerone-phosphate-forming), EC 4.1.2.13, 4.1.2.7
   D-fructose-1,6-bisphosphate <=> Glycerone-phosphate + Glyceraldehyde3-phosphate  (cytosol)
   Genes: k141_94169_3147_3992
   KEGG R01068; MetaNetX MNXR99459

7. Sedoheptulose 1,7-bisphosphate D-glyceraldehyde-3-phosphate-lyase, EC 4.1.2.13, 4.1.2.7
   Sedoheptulose 1,7-bisphosphate <=> Glycerone-phosphate + D-Erythrose4-phosphate  (cytosol)
   Genes: k141_94169_3147_3992
   KEGG R01829; MetaNetX MNXR99461

8. D-Fructose 1-phosphate D-glyceraldehyde-3-phosphate-lyase, EC 4.1.2.13, 4.1.2.7
   D-fructose-1-phosphate <=> Glycerone-phosphate + D-Glyceraldehyde  (cytosol)
   Genes: k141_94169_3147_3992
   KEGG R02568; MetaNetX MNXR99460

9. beta-D-fructose-1,6-bisphosphate D-glyceraldehyde-3-phosphate-lyase (glycerone-phosphate-forming), EC 4.1.2.13, 4.1.2.7
   1,6-di-O-phosphonato-beta-D-fructofuranose <=> Glycerone-phosphate + Glyceraldehyde3-phosphate  (cytosol)
   Genes: k141_94169_3147_3992

10. D-Glyceraldehyde-3-phosphate:NAD+ oxidoreductase(phosphorylating), EC 1.2.1.12
   Phosphate + NAD + Glyceraldehyde3-phosphate <=> H+ + NADH + 1,3-Bisphospho-D-glycerate  (cytosol)
   Genes: k141_55843_3636_2641
   KEGG R01061; MetaNetX MNXR100040

11. ATP:3-phospho-D-glycerate 1-phosphotransferase, EC 2.7.2.3
   ATP + 3-Phosphoglycerate <=> ADP + 1,3-Bisphospho-D-glycerate  (cytosol)
   Genes: k141_54563_11948_10803
   KEGG R01512; MetaNetX MNXR102538

12. dATP:pyruvate 2-O-phosphotransferase, EC 2.7.1.40
   H+ + Phosphoenolpyruvate + dADP => Pyruvate + dATP  (cytosol)
   Genes: k141_110131_5719_7122 or k141_110131_7195_8568
   KEGG R01138; MetaNetX MNXR97145

13. 2-Phospho-D-glycerate 2,3-phosphomutase, EC 5.4.2.12
   2-Phospho-D-glycerate <=> 3-Phosphoglycerate  (cytosol)
   Genes: k141_33485_4332_2869
   KEGG R01518; MetaNetX MNXR102547

14. dGTP:pyruvate 2-O-phosphotransferase, EC 2.7.1.40
   H+ + Phosphoenolpyruvate + dGDP => Pyruvate + dGTP  (cytosol)
   Genes: k141_110131_5719_7122 or k141_110131_7195_8568
   KEGG R01858; MetaNetX MNXR95613

15. NTP:pyruvate O2-phosphotransferase, EC 2.7.1.40
   H+ + Phosphoenolpyruvate + NDP => Pyruvate + NTP  (cytosol)
   Genes: k141_110131_5719_7122 or k141_110131_7195_8568
   KEGG R02320; MetaNetX MNXR107441

Genes: k141_110131_5719_7122, k141_110131_7195_8568, k141_55843_3636_2641, k141_94169_3147_3992, k141_54563_11948_10803, k141_33485_4332_2869

Subsystem: glycolysis I (from glucose 6-phosphate)